Folate biosynthesis in Cylindrospermopsis raciborskii
Subsystem of Cylindrospermopsis_raciborskii_CS-505_net_KBase_model (jackmeersman/ComputationalBiologyResearch), a genome-scale metabolic model of Cylindrospermopsis raciborskii. It holds 16 reactions and 18 genes.
The model file names no subsystems; reactions are grouped by the subsystem or pathway that their identifiers have in BiGG, VMH, KEGG or MetaCyc, so a group may be only a fragment of its pathway.

reaction | equation | compartment | EC | gene rule | PMID
Tetrahydrobiopterin:NADP+ oxidoreductase | NADP + Tetrahydrobiopterin ⇌ NADPH + H+ + 6-Lactoyl-5,6,7,8-tetrahydropterin | cytosol_0 | 1.1.1.153 | ((kb|g.2127.peg.219)) or ((kb|g.2127.peg.219)) | -
6-Lactoyl-5,6,7,8-tetrahydropterin:NADP+ 2'-oxidoreductase | NADP + 6-Lactoyl-5,6,7,8-tetrahydropterin ⇌ NADPH + H+ + 6-Pyruvoyltetrahydropterin | cytosol_0 | 1.1.1.153, 1.1.1.220 | ((kb|g.2127.peg.219)) or ((kb|g.2127.peg.219)) | -
2 amino 4 hydroxy 6 erythro 1 2 3 trihydroxypropyl dihydropteridine triphosphate lyase | 7,8-Dihydroneopterin 3'-triphosphate ⇌ Triphosphate + 6-Pyruvoyltetrahydropterin | cytosol_0 | 4.2.3.12 | kb|g.2127.peg.2411 | -
chorismate:L-glutamine aminotransferase | L-Glutamine + Chorismate ⇌ L-Glutamate + ADC | cytosol_0 | 2.6.1.85 | ((kb|g.2127.peg.3130)) or ((kb|g.2127.peg.3598)) or ((kb|g.2127.peg.3130)) | -
7,8-dihydropteroate:L-glutamate ligase (ADP-forming) | ATP + L-Glutamate + Dihydropteroate → ADP + Phosphate + H+ + Dihydrofolate | cytosol_0 | 6.3.2.12, 6.3.2.17 | (kb|g.2127.peg.3306) and (kb|g.2127.peg.3306) | -
Tetrahydrofolate:L-glutamate gamma-ligase (ADP-forming) | ATP + L-Glutamate + Tetrahydrofolate → ADP + Phosphate + H+ + THF-L-glutamate | cytosol_0 | 6.3.2.17 | (kb|g.2127.peg.3306) and (kb|g.2127.peg.3306) | -
4-amino-4-deoxychorismate pyruvate-lyase | ADC → Pyruvate + H+ + ABEE | cytosol_0 | 4.1.3.38 | kb|g.2127.peg.2775 | -
2 amino 4 hydroxy 6 hydroxymethyl 7 8 dihydropteridine diphosphate 4 aminobenzoate 2 amino 4 hydroxydihydropteridine 6 methenyltransferase | ABEE + 2-Amino-4-hydroxy-6-hydroxymethyl-7-8-dihydropteridinediphosphate → PPi + H+ + Dihydropteroate | cytosol_0 | 2.5.1.15 | kb|g.2127.peg.3600 | -
2 amino 4 hydroxy 6 hydroxymethyl 7 8 dihydropteridine 4 aminobenzoate 2 amino 4 hydroxydihydropteridine 6 methenyltransferase | ABEE + 6-hydroxymethyl dihydropterin ⇌ H2O + Dihydropteroate | cytosol_0 | 2.5.1.15 | kb|g.2127.peg.3600 | -
GTP 8 9 hydrolase | H2O + GTP → Formamidopyrimidine nucleoside triphosphate | cytosol_0 | 3.5.4.16 | kb|g.2127.peg.47 | -
formamidopyrimidine nucleoside triphosphate amidohydrolase | H2O + Formamidopyrimidine nucleoside triphosphate ⇌ Formate + H+ + 2,5-Diaminopyrimidine nucleoside triphosphate | cytosol_0 | 3.5.4.16 | kb|g.2127.peg.47 | -
2 5 Diaminopyrimidine nucleoside triphosphate mutase | 2,5-Diaminopyrimidine nucleoside triphosphate ⇌ 2,5-Diamino-6-(5'-triphosphoryl-3',4'-trihydroxy-2'-oxopentyl)- amino-4-oxopyrimidine | cytosol_0 | 3.5.4.16 | kb|g.2127.peg.47 | -
2 Amino 4 hydroxy 6 erythro 1 2 3 trihydroxypropyl dihydropteridine triphosphate hydrolase | 2,5-Diamino-6-(5'-triphosphoryl-3',4'-trihydroxy-2'-oxopentyl)- amino-4-oxopyrimidine → H2O + 7,8-Dihydroneopterin 3'-triphosphate | cytosol_0 | 3.5.4.16 | kb|g.2127.peg.47 | -
2 Amino 4 hydroxy 6 erythro 1 2 3 trihydroxypropyl dihydropteridine triphosphate phosphohydrolase alkaline optimum | 3 H2O + 7,8-Dihydroneopterin 3'-triphosphate → 3 Phosphate + 3 H+ + Dihydroneopterin | cytosol_0 | 3.1.3.1 | kb|g.2127.peg.2606 or kb|g.2127.peg.2400 or kb|g.2127.peg.2616 or kb|g.2127.peg.831 or kb|g.2127.peg.2757 or kb|g.2127.peg.2092 or kb|g.2127.peg.2735 or kb|g.2127.peg.2274 | -
2 amino 4 hydroxy 6 D erythro 1 2 3 trihydroxypropyl 7 8 dihydropteridine glycolaldehyde lyase | Dihydroneopterin ⇌ Glycolaldehyde + 6-hydroxymethyl dihydropterin | cytosol_0 | 4.1.2.25 | kb|g.2127.peg.1564 | -
ATP 2 amino 4 hydroxy 6 hydroxymethyl 7 8 dihydropteridine 6 pyrophosphotransferase | ATP + 6-hydroxymethyl dihydropterin ⇌ AMP + H+ + 2-Amino-4-hydroxy-6-hydroxymethyl-7-8-dihydropteridinediphosphate | cytosol_0 | 2.7.6.3 | kb|g.2127.peg.2674 | -